33035.0 (lanl/friendlyNets): genome-scale metabolic model of Blautia producta
File 33035.0.xml in the GitHub repository lanl/friendlyNets.

The model has 1216 reactions, 1134 metabolites and 1189 genes. Metabolites by compartment: cytosol 1027, extracellular space 107.
The model file names no subsystems; reactions are grouped by the subsystem or pathway that their identifiers have in BiGG, VMH, KEGG or MetaCyc, so a group may be only a fragment of its pathway.

Subsystems (reactions, genes):
- Reactions with no subsystem: 272, 256
- Transport: 124, 286
- Exchange and demand reactions: 110, 0
- Purine metabolism: 63, 72
- Pyrimidine metabolism: 56, 49
- Porphyrin and chlorophyll metabolism: 34, 25
- Fatty acid biosynthesis: 24, 13
- Arginine and proline metabolism: 22, 26
- Phenylalanine, tyrosine and tryptophan biosynthesis: 22, 17
- Pentose and glucuronate interconversions: 19, 28
- Glycolysis / Gluconeogenesis: 18, 32
- Alanine, aspartate and glutamate metabolism: 18, 38
- Glycine, serine and threonine metabolism: 18, 31
- Nicotinate and nicotinamide metabolism: 16, 16
- Cysteine and methionine metabolism: 15, 23
- Histidine metabolism: 15, 23
- Lysine biosynthesis: 15, 14
- Pentose phosphate pathway: 15, 38
- Amino sugar and nucleotide sugar metabolism: 14, 15
- Terpenoid backbone biosynthesis: 14, 8
- Galactose metabolism: 14, 29
- Starch and sucrose metabolism: 13, 26
- Fructose and mannose metabolism: 11, 13
- Ubiquinone and other terpenoid-quinone biosynthesis: 11, 5
- Folate biosynthesis: 10, 10
- Glyoxylate and dicarboxylate metabolism: 10, 17
- Valine, leucine and isoleucine biosynthesis: 10, 13
- biotin biosynthesis I: 10, 4
- Pantothenate and CoA biosynthesis: 9, 9
- Thiamine metabolism: 9, 7
- One carbon pool by folate: 9, 8
- Citrate cycle (TCA cycle): 8, 22
- Peptidoglycan biosynthesis: 7, 9
- Fatty Acid Degradation: 7, 2
- Pyruvate metabolism: 7, 13
- Streptomycin biosynthesis: 6, 22
- Glycerophospholipid metabolism: 6, 9
- Fatty acid elongation: 6, 1
- Propanoate metabolism: 6, 20
- Biotin metabolism: 6, 2
- Nitrogen metabolism: 5, 8
- Valine, leucine and isoleucine degradation: 5, 3
- Phenylalanine metabolism: 5, 12
- Vitamin B6 metabolism: 5, 8
- Methane metabolism: 4, 10
- Inositol phosphate metabolism: 4, 7
- superpathway of chorismate metabolism: 4, 1
- Butanoate metabolism: 4, 7
- Glycerolipid metabolism: 4, 10
- molybdenum cofactor biosynthesis: 4, 5
- Lysine degradation: 3, 2
- Phosphonate and phosphinate metabolism: 3, 3
- Carbon fixation in photosynthetic organisms: 3, 16
- D-Glutamine and D-glutamate metabolism: 3, 4
- Lipopolysaccharide biosynthesis: 3, 4
- ubiquinol-8 biosynthesis (eukaryotic): 3, 0
- glycine biosynthesis II: 3, 0
- Benzoate degradation: 2, 3
- Riboflavin metabolism: 2, 1
- C5-Branched dibasic acid metabolism: 2, 3
- adenosylcobalamin biosynthesis II (aerobic): 2, 1
- D-Alanine metabolism: 2, 3
- Sulfur metabolism: 2, 3
- long-chain fatty acid activation: 2, 2
- enterobacterial common antigen biosynthesis: 2, 1
- superpathway of fucose and rhamnose degradation: 2, 2
- thiazole biosynthesis II (aerobic bacteria): 2, 2
- bis(guanylyl molybdenum cofactor) biosynthesis: 2, 1
- reductive acetyl coenzyme A pathway I (homoacetogenic bacteria): 2, 4
- L-histidine degradation II: 2, 0
- L-methionine biosynthesis I: 2, 0
- Biosynthesis of siderophore group nonribosomal peptides: 1, 1
- S-adenosyl-L-methionine cycle I: 1, 1
- (aminomethyl)phosphonate degradation: 1, 1
- D-arabinose degradation II: 1, 1
- Taurine and hypotaurine metabolism: 1, 1
- 2-deoxy-D-glucose 6-phosphate degradation: 1, 3
- Steroid hormone biosynthesis: 1, 1
- L-lysine biosynthesis I: 1, 3
- citrate lyase activation: 1, 1
- superoxide radicals degradation: 1, 1
- Ascorbate and aldarate metabolism: 1, 1
- Aminoacyl-tRNA biosynthesis: 1, 1
- fructoselysine and psicoselysine degradation: 1, 1
- rubber biosynthesis: 1, 1
- glycerol degradation V: 1, 3
- Glutathione metabolism: 1, 3
- heterolactic fermentation: 1, 1
- ATP biosynthesis: 1, 6
- Tyrosine metabolism: 1, 1
- superpathway of methylglyoxal degradation: 1, 1
- aerobic respiration I (cytochrome c): 1, 1
- ophiobolin F biosynthesis: 1, 1
- phenylmercury acetate degradation: 1, 1
- Selenocompound metabolism: 1, 1
- beta-Alanine metabolism: 1, 1
- Aminobenzoate degradation: 1, 1
- 9-decynoate biosynthesis: 1, 3
- sedoheptulose bisphosphate bypass: 1, 5
- pentose phosphate pathway (oxidative branch) I: 1, 1
- methanogenesis from trimethylamine: 1, 1
- thiamine diphosphate biosynthesis I (E. coli): 1, 1
- prenylated FMNH2 biosynthesis: 1, 1
- thiazole biosynthesis I (facultative anaerobic bacteria): 1, 1
- guanylyl molybdenum cofactor biosynthesis: 1, 1
- methylerythritol phosphate pathway I: 1, 1
- glycogen degradation I: 1, 1
- Tryptophan metabolism: 1, 0
- L-lysine degradation VII: 1, 0
- poly(ribitol phosphate) wall teichoic acid biosynthesis I (B. subtilis): 1, 0
- trehalose biosynthesis I: 1, 0
- L-histidine degradation V: 1, 0
- mixed acid fermentation: 1, 0
- assimilatory sulfate reduction II: 1, 0
- L-cysteine degradation II: 1, 0

Biomass reaction biomass: 0.00719528 Siroheme + 0.00719528 Mn2+ + 0.00309563 Stearoyllipoteichoic acid (n=24), linked, glucose substituted + 0.00719528 Heme + 0.00309563 Stearoyllipoteichoic acid (n=24), linked, N-acetyl-D-glucosamine + 0.00309563 tcam + 0.0116907 dGTP + 0.00719528 S-Adenosyl-L-methionine + 0.409331 Glycine + 0.176189 L-Phenylalanine + RNA transcription + Protein biosynthesis + 0.161028 L-Proline + 0.00719528 Calomide + 0.00719528 Tetrahydrofolate + 0.00719528 FAD + 0.0544956 L-Tryptophan + 0.0151845 TTP + 0.0424026 GTP + 0.00309563 glycerol teichoic acid (n=45), linked, unsubstituted + 0.11104 L-Tyrosine + 0.0251172 Phosphatidylglycerol dioctadecanoyl + 0.186842 L-Threonine + 0.00309563 Stearoyllipoteichoic acid (n=24), linked, unsubstituted + 0.267561 L-Alanine + 0.00719528 Sulfate + 0.0261242 CTP + 0.261005 L-Glutamine + 0.0251172 phosphatidylethanolamine dioctadecanoyl + 41.2914 ATP + 0.00719528 NADP + 0.056954 L-Cysteine + 0.00719528 Fe2+ + 0.00719528 BIOT + 0.193398 L-Arginine + 0.00719528 Putrescine + 0.34746 L-Leucine + 0.00719528 UDP-N-acetylglucosamine + 0.0251172 Stearoylcardiolipin (B. subtilis) + 0.00719528 CoA + 0.00719528 ACP + 0.00719528 Spermidine + 0.148326 L-Aspartate + 0.00719528 TPP + 0.00309563 glycerol teichoic acid (n=45), linked, D-ala substituted + 0.00719528 Mg + 0.00309563 Bactoprenyl diphosphate + 0.00719528 NAD + DNA replication + 0.261005 L-Glutamate + 0.00309563 Peptidoglycan polymer (n subunits) + 0.0151845 dATP + 0.00719528 FMN + 0.00719528 Ca2+ + 0.00719528 K+ + 0.216753 L-Serine + 0.00719528 GSH + 0.00719528 Zn2+ + 0.00719528 Menaquinone 8 + 0.307716 L-Valine + 0.148326 L-Asparagine + 41.257 H+ + 0.00309563 Stearoyllipoteichoic acid (n=24), linked, D-alanine substituted + 0.0819482 L-Histidine + 0.113498 L-Methionine + 0.00719528 Cl- + 0.0116907 dCTP + 0.00719528 Riboflavin + 0.270429 L-Isoleucine + 0.0282247 UTP + 0.00719528 5-Methyltetrahydrofolate + 0.00719528 fe3 + 0.323695 L-Lysine + 0.00719528 10-Formyltetrahydrofolate + 0.00309563 glycerol teichoic acid (n=45), linked, glucose substituted + 0.00719528 Ubiquinone-8 + 0.00719528 Co2+ + 0.00719528 Cu2+ + 0.00719528 Pyridoxal phosphate + 0.00719528 2-Demethylmenaquinone 8 => 0.00719528 apo-ACP + Biomass + 0.00719528 Cobinamide + 41.2498 Phosphate + 0.00719528 Dimethylbenzimidazole + 41.257 ADP + 0.0123825 Peptidoglycan polymer (n-1 subunits) + 45.354 H2O + 0.184897 PPi